One subsystem of SRR9205961.asm1 (Gibbons-Lab/2021_microbiome_course_data), a genome-scale metabolic model of an organism or community that the file does not name: 4 reactions and 2 genes.
The model file names no subsystems; reactions are grouped by the subsystem or pathway that their identifiers have in BiGG, VMH, KEGG or MetaCyc, so a group may be only a fragment of its pathway.

1. Acetyl-CoA synthase (propionate), EC 6.2.1.17
   ATP + CoA + Propionate (n-C3:0) -> AMP + Propanoyl-CoA + Diphosphate  (cytosol)
   Genes: k141_1_173

2. PACPT_1
   CoA + Propionyladenylate <-> AMP + Propanoyl-CoA  (cytosol)
   Genes: k141_1_173

3. Propionyl-CoA carboxylase, EC 6.4.1.3
   ATP + Bicarbonate + Propanoyl-CoA -> ADP + H+ + (S)-Methylmalonyl-CoA + Phosphate  (cytosol)
   Genes: k141_30_104

4. APAT_1
   ATP + Propionate (n-C3:0) <-> Propionyladenylate + Diphosphate  (cytosol)
   Genes: k141_1_173

Genes: k141_1_173, k141_30_104

Subsystem: Propanoate metabolism